One subsystem of 28188.12 (emmamglass/ProbioticsAndWomensHealth), a genome-scale metabolic model of Capnocytophaga canimorsus: 3 reactions and 2 genes.
The model file names no subsystems; reactions are grouped by the subsystem or pathway that their identifiers have in BiGG, VMH, KEGG or MetaCyc, so a group may be only a fragment of its pathway.
Gene identifiers with a prefix, such as ccm:Ccan_17890, appear to be sequence matches in KEGG and can belong to other species.

reaction | equation | compartment | EC | gene rule | PMID
Plasmanylcholine 2-acylhydrolase | 1-Radyl-2-acyl-sn-glycero-3-phosphocholine + H2O <-> 1-Alkyl-sn-glycero-3-phosphocholine + Carboxylic acid + H+ | cytosol | 3.1.1.4 | ccm:Ccan_17890 | -
Plasmenylethanolamine 2-acylhydrolase | Plasmenylethanolamine + H2O <-> 1-Alkenylglycerophosphoethanolamine + Carboxylic acid + H+ | cytosol | 3.1.1.4 | ccm:Ccan_17890 | -
R07385 | H2O + Plasmenylethanolamine <-> 2-Acyl-1-(1-alkenyl)-sn-glycero-3-phosphate + H+ + Aminoethanol | cytosol | 3.1.4.4 | fsi:Flexsi_0525 | -

Genes: ccm:Ccan_17890, fsi:Flexsi_0525

Subsystem: Ether lipid metabolism